Pathway: Carbon metabolism - Spirosoma aureum
KEGG pathway spib01200
Organism: Spirosoma aureum (Prokaryotes > Bacteria > Bacteroidota > Spirosoma)
Derived from the reference map by orthology, which does not show that the pathway is active here.
Class: Pathway map

Carbon metabolism is the most basic aspect of life. This map presents an overall view of central carbon metabolism, where the number of carbons is shown for each compound denoted by a circle, excluding a cofactor (CoA, CoM, THF, or THMPT) that is replaced by an asterisk. The map contains carbon utilization pathways of glycolysis (map00010), pentose phosphate pathway (map00030), and citrate cycle (map00020), and six known carbon fixation pathways (map00710 and map00720) as well as some pathways of methane metabolism (map00680). The six carbon fixation pathways are: (1) reductive pentose phosphate cycle (Calvin cycle) in plants and cyanobacteria that perform oxygenic photosynthesis, (2) reductive citrate cycle in photosynthetic green sulfur bacteria and some chemolithoautotrophs, (3) 3-hydroxypropionate bi-cycle in photosynthetic green nonsulfur bacteria, two variants of 4-hydroxybutyrate pathways in Crenarchaeota called (4) hydroxypropionate-hydroxybutyrate cycle and (5) dicarboxylate-hydroxybutyrate cycle, and (6) reductive acetyl-CoA pathway in methanogenic bacteria.

Pentose phosphate pathway (Pentose phosphate cycle) (module M00004, complete in this genome):
1) beta-D-Glucose 6-phosphate => D-Glucono-1,5-lactone 6-phosphate. beta-D-Glucose 6-phosphate + NADP+ <=> D-Glucono-1,5-lactone 6-phosphate + NADPH + H+ (R02736, EC 1.1.1.363, 1.1.1.49). Catalysed by glucose-6-phosphate 1-dehydrogenase: zwf (G8759_13400). Alternatively: beta-D-Glucose 6-phosphate + NAD+ <=> D-Glucono-1,5-lactone 6-phosphate + NADH + H+ (R10907, EC 1.1.1.363). Catalysed by glucose-6-phosphate 1-dehydrogenase: zwf.
2) D-Glucono-1,5-lactone 6-phosphate => 6-Phospho-D-gluconate. D-Glucono-1,5-lactone 6-phosphate + H2O <=> 6-Phospho-D-gluconate (R02035, EC 3.1.1.31). Catalysed by 6-phosphogluconolactonase: pgl (G8759_13405); 6-phosphogluconolactonase: G8759_04090.
3) 6-Phospho-D-gluconate => D-Ribulose 5-phosphate. 6-Phospho-D-gluconate + NADP+ <=> D-Ribulose 5-phosphate + CO2 + NADPH + H+ (R01528, EC 1.1.1.44). Catalysed by 6-phosphogluconate dehydrogenase: gnd (G8759_18270), gnd (G8759_33210). Alternatively: 6-Phospho-D-gluconate + NAD+ <=> D-Ribulose 5-phosphate + CO2 + NADH + H+ (R10221, EC 1.1.1.343). Catalysed by 6-phosphogluconate dehydrogenase: gnd.
4) D-Ribulose 5-phosphate <=> D-Xylulose 5-phosphate (R01529, EC 5.1.3.1). Catalysed by ribulose-phosphate 3-epimerase: G8759_25950.
5) From the product of step 3: D-Ribulose 5-phosphate <=> D-Ribose 5-phosphate. D-Ribose 5-phosphate <=> D-Ribulose 5-phosphate (R01056, EC 5.3.1.6). Catalysed by ribose 5-phosphate isomerase B: rpiB (G8759_13395), rpiB (G8759_15875).
6) D-Ribose 5-phosphate + D-Xylulose 5-phosphate <=> Sedoheptulose 7-phosphate + D-Glyceraldehyde 3-phosphate. Sedoheptulose 7-phosphate + D-Glyceraldehyde 3-phosphate <=> D-Ribose 5-phosphate + D-Xylulose 5-phosphate (R01641, EC 2.2.1.1). Catalysed by transketolase: G8759_13915, G8759_13920, G8759_19510, G8759_19515, G8759_23325, G8759_23330, G8759_25970, G8759_25990, tkt (G8759_28070).
7) Sedoheptulose 7-phosphate + D-Glyceraldehyde 3-phosphate <=> D-Erythrose 4-phosphate + D-Fructose 6-phosphate (R08575, EC 2.2.1.2). Catalysed by transaldolase: fsa (G8759_07565).
8) D-Erythrose 4-phosphate + D-Xylulose 5-phosphate <=> D-Fructose 6-phosphate + D-Glyceraldehyde 3-phosphate. D-Fructose 6-phosphate + D-Glyceraldehyde 3-phosphate <=> D-Erythrose 4-phosphate + D-Xylulose 5-phosphate (R01067, EC 2.2.1.1). Catalysed by transketolase: G8759_13915, G8759_13920, G8759_19510, G8759_19515, G8759_23325, G8759_23330, G8759_25970, G8759_25990, tkt.
9) D-Fructose 6-phosphate <=> alpha-D-Glucose 6-phosphate. alpha-D-Glucose 6-phosphate <=> D-Fructose 6-phosphate (R13199, EC 5.3.1.9). Catalysed by glucose-6-phosphate isomerase: pgi (G8759_09205).
10) alpha-D-Glucose 6-phosphate <=> beta-D-Glucose 6-phosphate (R02739, EC 5.3.1.9). Catalysed by glucose-6-phosphate isomerase: pgi.

Glycolysis (Embden-Meyerhof pathway), glucose => pyruvate (module M00001, complete in this genome):
1) alpha-D-Glucose => alpha-D-Glucose 6-phosphate. ATP + alpha-D-Glucose <=> ADP + alpha-D-Glucose 6-phosphate (R01786, EC 2.7.1.2). Catalysed by glucokinase: G8759_01135, G8759_26965, G8759_29425, G8759_32720.
2) alpha-D-Glucose 6-phosphate <=> D-Fructose 6-phosphate. Reaction R13199 (pgi), as in step 9 of module M00004.
3) D-Fructose 6-phosphate => D-Fructose 1,6-bisphosphate. ATP + D-Fructose 6-phosphate <=> ADP + D-Fructose 1,6-bisphosphate (R00756, EC 2.7.1.11). Catalysed by 6-phosphofructokinase 1: pfkA (G8759_28970).
4) D-Fructose 1,6-bisphosphate <=> Glycerone phosphate + D-Glyceraldehyde 3-phosphate (R01068, EC 4.1.2.13). Catalysed by fructose-bisphosphate aldolase, class II: fbaA (G8759_10540).
5) Glycerone phosphate <=> D-Glyceraldehyde 3-phosphate. D-Glyceraldehyde 3-phosphate <=> Glycerone phosphate (R01015, EC 5.3.1.1). Catalysed by triosephosphate isomerase (TIM): G8759_04415.
6) D-Glyceraldehyde 3-phosphate <=> 3-Phospho-D-glyceroyl phosphate. D-Glyceraldehyde 3-phosphate + Orthophosphate + NAD+ <=> 3-Phospho-D-glyceroyl phosphate + NADH + H+ (R01061, EC 1.2.1.12). Catalysed by glyceraldehyde 3-phosphate dehydrogenase (phosphorylating): G8759_12355, gap (G8759_19160).
7) 3-Phospho-D-glyceroyl phosphate <=> 3-Phospho-D-glycerate. ATP + 3-Phospho-D-glycerate <=> ADP + 3-Phospho-D-glyceroyl phosphate (R01512, EC 2.7.2.3). Catalysed by phosphoglycerate kinase: G8759_28900.
8) 3-Phospho-D-glycerate <=> 2-Phospho-D-glycerate. 2-Phospho-D-glycerate <=> 3-Phospho-D-glycerate (R01518, EC 5.4.2.11, 5.4.2.12). Catalysed by 2,3-bisphosphoglycerate-dependent phosphoglycerate mutase: G8759_12350; 2,3-bisphosphoglycerate-independent phosphoglycerate mutase: G8759_26915.
9) 2-Phospho-D-glycerate <=> Phosphoenolpyruvate. 2-Phospho-D-glycerate <=> Phosphoenolpyruvate + H2O (R00658, EC 4.2.1.11). Catalysed by enolase 1/2/3: eno (G8759_26900).
10) Phosphoenolpyruvate => Pyruvate. ATP + Pyruvate <=> ADP + Phosphoenolpyruvate (R00200, EC 2.7.1.40). Catalysed by pyruvate kinase: pyk (G8759_28075).

Citrate cycle (TCA cycle, Krebs cycle) (module M00009, complete in this genome):
1) Acetyl-CoA + Oxaloacetate <=> Citrate. Citrate + CoA <=> Acetyl-CoA + H2O + Oxaloacetate (R00351, EC 2.3.3.1). Catalysed by citrate synthase: G8759_06030.
2) Citrate => Isocitrate. Citrate <=> cis-Aconitate + H2O (R01325, EC 4.2.1.3). Catalysed by aconitate hydratase: G8759_08975. Then: Isocitrate <=> cis-Aconitate + H2O (R01900, EC 4.2.1.3). Catalysed by aconitate hydratase: G8759_08975. Alternatively: Citrate <=> Isocitrate (R01324, EC 4.2.1.3). Catalysed by aconitate hydratase: G8759_08975.
3) Isocitrate => 2-Oxoglutarate. Isocitrate + NADP+ <=> Oxalosuccinate + NADPH + H+ (R01899, EC 1.1.1.42). Catalysed by isocitrate dehydrogenase: G8759_05580. Then: Oxalosuccinate <=> 2-Oxoglutarate + CO2 (R00268, EC 1.1.1.42). Catalysed by isocitrate dehydrogenase: G8759_05580. Alternatively: Isocitrate + NADP+ <=> 2-Oxoglutarate + CO2 + NADPH + H+ (R00267, EC 1.1.1.42). Catalysed by isocitrate dehydrogenase: G8759_05580.
4) 2-Oxoglutarate + Enzyme N6-(lipoyl)lysine => [Dihydrolipoyllysine-residue succinyltransferase] S-succinyldihydrolipoyllysine. 2-Oxoglutarate + Thiamin diphosphate <=> 3-Carboxy-1-hydroxypropyl-ThPP + CO2 (R00621, EC 1.2.4.2). Catalysed by 2-oxoglutarate dehydrogenase E1 component: G8759_26925. Then: 3-Carboxy-1-hydroxypropyl-ThPP + Enzyme N6-(lipoyl)lysine <=> [Dihydrolipoyllysine-residue succinyltransferase] S-succinyldihydrolipoyllysine + Thiamin diphosphate (R03316, EC 1.2.4.2). Catalysed by 2-oxoglutarate dehydrogenase E1 component: G8759_26925. Alternatively: 2-Oxoglutarate + Enzyme N6-(lipoyl)lysine <=> [Dihydrolipoyllysine-residue succinyltransferase] S-succinyldihydrolipoyllysine + CO2 (R01700, EC 1.2.4.2). Catalysed by 2-oxoglutarate dehydrogenase E1 component: G8759_26925.
5) [Dihydrolipoyllysine-residue succinyltransferase] S-succinyldihydrolipoyllysine => Succinyl-CoA + Enzyme N6-(dihydrolipoyl)lysine. Succinyl-CoA + Enzyme N6-(dihydrolipoyl)lysine <=> CoA + [Dihydrolipoyllysine-residue succinyltransferase] S-succinyldihydrolipoyllysine (R02570, EC 2.3.1.61). Catalysed by 2-oxoglutarate dehydrogenase E2 component (dihydrolipoamide succinyltransferase): G8759_24575, odhB (G8759_26920).
6) Enzyme N6-(dihydrolipoyl)lysine => Enzyme N6-(lipoyl)lysine. Enzyme N6-(dihydrolipoyl)lysine + NAD+ <=> Enzyme N6-(lipoyl)lysine + NADH + H+ (R07618, EC 1.8.1.4). Catalysed by dihydrolipoyl dehydrogenase: lpdA (G8759_03240), lpdA (G8759_26865).
7) Succinyl-CoA <=> Succinate. ATP + Succinate + CoA <=> ADP + Orthophosphate + Succinyl-CoA (R00405, EC 6.2.1.5). Catalysed by succinyl-CoA synthetase alpha subunit: sucD (G8759_08225); succinyl-CoA synthetase beta subunit: sucC (G8759_23300).
8) Succinate <=> Fumarate. Quinone + Succinate <=> Hydroquinone + Fumarate (R02164, EC 1.3.5.1). Catalysed by succinate dehydrogenase flavoprotein subunit: G8759_35210; succinate dehydrogenase iron-sulfur subunit: G8759_35205; succinate dehydrogenase cytochrome b subunit: G8759_21595, G8759_35215.
9) Fumarate <=> (S)-Malate. (S)-Malate <=> Fumarate + H2O (R01082, EC 4.2.1.2). Catalysed by fumarate hydratase, class II: fumC (G8759_26410).
10) (S)-Malate => Oxaloacetate. (S)-Malate + NAD+ <=> Oxaloacetate + NADH + H+ (R00342, EC 1.1.1.37). Catalysed by malate dehydrogenase: mdh (G8759_33235). Alternatively: (S)-Malate + Quinone <=> Oxaloacetate + Hydroquinone (R00361, EC 1.1.5.4). Catalysed by malate dehydrogenase (quinone): G8759_24385.

Glycine cleavage system (module M00621, complete in this genome):
1) Glycine + Lipoylprotein <=> [Protein]-S8-aminomethyldihydrolipoyllysine + CO2 (R03425, EC 1.4.4.2). Catalysed by glycine cleavage system P protein (glycine dehydrogenase): gcvP (G8759_03670).
2) [Protein]-S8-aminomethyldihydrolipoyllysine + Tetrahydrofolate <=> Dihydrolipoylprotein + 5,10-Methylenetetrahydrofolate + Ammonia (R04125, EC 2.1.2.10). Catalysed by glycine cleavage system T protein (aminomethyltransferase): gcvT (G8759_33535).
3) Dihydrolipoylprotein => Lipoylprotein. Dihydrolipoylprotein + NAD+ <=> Lipoylprotein + NADH + H+ (R03815, EC 1.8.1.4). Catalysed by dihydrolipoyl dehydrogenase: lpdA.
4) From the substrate of step 2: Glycine + Tetrahydrofolate => Ammonia + 5,10-Methylenetetrahydrofolate. Glycine + Tetrahydrofolate + NAD+ <=> 5,10-Methylenetetrahydrofolate + Ammonia + CO2 + NADH + H+ (R01221, EC 1.4.1.27). Catalysed by glycine cleavage system P protein (glycine dehydrogenase): gcvP; dihydrolipoyl dehydrogenase: lpdA; glycine cleavage system T protein (aminomethyltransferase): gcvT; glycine cleavage system H protein: gcvH (G8759_33180).

Cysteine biosynthesis, serine => cysteine (module M00021, complete in this genome):
1) L-Serine => O-Acetyl-L-serine. L-Serine + Acetyl-CoA <=> O-Acetyl-L-serine + CoA (R00586, EC 2.3.1.30). Catalysed by serine O-acetyltransferase: G8759_15855.
2) O-Acetyl-L-serine + Hydrogen sulfide => L-Cysteine. O-Acetyl-L-serine + Hydrogen sulfide <=> L-Cysteine + Acetate (R00897, EC 2.5.1.47). Catalysed by cysteine synthase: G8759_09395, G8759_11015, cysK (G8759_15850).

Phosphate acetyltransferase-acetate kinase pathway, acetyl-CoA => acetate (module M00579, complete in this genome):
1) Acetyl-CoA <=> Acetyl phosphate. Acetyl-CoA + Orthophosphate <=> CoA + Acetyl phosphate (R00230, EC 2.3.1.8). Catalysed by phosphate acetyltransferase: pta (G8759_21785).
2) Acetyl phosphate <=> Acetate. ATP + Acetate <=> ADP + Acetyl phosphate (R00315, EC 2.7.2.1). Catalysed by acetate kinase: G8759_21790.

Reductive pentose phosphate cycle (Calvin cycle) (module M00165, partly present):
1) CO2 + D-Ribulose 1,5-bisphosphate => 3-Phospho-D-glycerate. Reaction R00024. No gene is listed for this step.
2) 3-Phospho-D-glycerate <=> 3-Phospho-D-glyceroyl phosphate. Reaction R01512 (G8759_28900), as in step 7 of module M00001.
3) 3-Phospho-D-glyceroyl phosphate <=> D-Glyceraldehyde 3-phosphate. Reaction R01061 (G8759_12355, gap), as in step 6 of module M00001.
4) D-Glyceraldehyde 3-phosphate <=> Glycerone phosphate. Reaction R01015 (G8759_04415), as in step 5 of module M00001.
5) D-Glyceraldehyde 3-phosphate + Glycerone phosphate <=> D-Fructose 1,6-bisphosphate. Reaction R01068 (fbaA), as in step 4 of module M00001.
6) D-Fructose 1,6-bisphosphate => D-Fructose 6-phosphate. D-Fructose 1,6-bisphosphate + H2O <=> D-Fructose 6-phosphate + Orthophosphate (R00762, EC 3.1.3.11). Catalysed by fructose-1,6-bisphosphatase I: fbp (G8759_04350), fbp (G8759_24325).
7) D-Fructose 6-phosphate + D-Glyceraldehyde 3-phosphate <=> D-Erythrose 4-phosphate + D-Xylulose 5-phosphate. Reaction R01067 (G8759_13915, G8759_13920, G8759_19510, G8759_19515, G8759_23325, G8759_23330, G8759_25970, G8759_25990, tkt), as in step 8 of module M00004.
8) D-Erythrose 4-phosphate + Glycerone phosphate => Sedoheptulose 1,7-bisphosphate. Sedoheptulose 1,7-bisphosphate <=> Glycerone phosphate + D-Erythrose 4-phosphate (R01829, EC 4.1.2.13). Catalysed by fructose-bisphosphate aldolase, class II: fbaA.
9) From the product of step 7: D-Erythrose 4-phosphate + D-Fructose 6-phosphate <=> Sedoheptulose 7-phosphate + D-Glyceraldehyde 3-phosphate. Reaction R08575 (fsa), as in step 7 of module M00004.
10) From the product of step 8: Sedoheptulose 1,7-bisphosphate => Sedoheptulose 7-phosphate. Reaction R01845. No gene is listed for this step.
11) Sedoheptulose 7-phosphate + D-Glyceraldehyde 3-phosphate <=> D-Ribose 5-phosphate + D-Xylulose 5-phosphate. Reaction R01641 (G8759_13915, G8759_13920, G8759_19510, G8759_19515, G8759_23325, G8759_23330, G8759_25970, G8759_25990, tkt), as in step 6 of module M00004.
12) D-Ribose 5-phosphate <=> D-Ribulose 5-phosphate. Reaction R01056 (rpiB), as in step 5 of module M00004.
13) From the product of step 11: D-Xylulose 5-phosphate <=> D-Ribulose 5-phosphate. Reaction R01529 (G8759_25950), as in step 4 of module M00004.
14) D-Ribulose 5-phosphate => D-Ribulose 1,5-bisphosphate. Reaction R01523. No gene is listed for this step.

Semi-phosphorylative Entner-Doudoroff pathway, gluconate => glycerate-3P (module M00308, partly present):
1) D-Gluconic acid => 2-Dehydro-3-deoxy-D-gluconate. Reaction R01538. No gene is listed for this step.
2) 2-Dehydro-3-deoxy-D-gluconate => 2-Dehydro-3-deoxy-6-phospho-D-gluconate. ATP + 2-Dehydro-3-deoxy-D-gluconate <=> ADP + 2-Dehydro-3-deoxy-6-phospho-D-gluconate (R01541, EC 2.7.1.45). Catalysed by 2-dehydro-3-deoxygluconokinase: G8759_24340, G8759_26570.
3) 2-Dehydro-3-deoxy-6-phospho-D-gluconate <=> D-Glyceraldehyde 3-phosphate + Pyruvate (R05605, EC 4.1.2.14). Catalysed by 2-dehydro-3-deoxyphosphogluconate aldolase / (4S)-4-hydroxy-2-oxoglutarate aldolase: G8759_24235, G8759_24335, G8759_26575.
4) D-Glyceraldehyde 3-phosphate <=> 3-Phospho-D-glyceroyl phosphate. Reaction R01061 (G8759_12355, gap), as in step 6 of module M00001.
5) 3-Phospho-D-glyceroyl phosphate <=> 3-Phospho-D-glycerate. Reaction R01512 (G8759_28900), as in step 7 of module M00001.

Propanoyl-CoA metabolism, propanoyl-CoA => succinyl-CoA (module M00741, partly present):
1) Propanoyl-CoA => (S)-Methylmalonyl-CoA. ATP + Propanoyl-CoA + HCO3- <=> ADP + Orthophosphate + (S)-Methylmalonyl-CoA (R01859, EC 6.4.1.3). Catalysed by propionyl-CoA carboxylase beta subunit: G8759_19475.
2) (S)-Methylmalonyl-CoA => (R)-Methylmalonyl-CoA. (R)-Methylmalonyl-CoA <=> (S)-Methylmalonyl-CoA (R02765, EC 5.1.99.1). Catalysed by methylmalonyl-CoA/ethylmalonyl-CoA epimerase: mce (G8759_26930).
3) (R)-Methylmalonyl-CoA <=> Succinyl-CoA (R00833, EC 5.4.99.2). Catalysed by methylmalonyl-CoA mutase: scpA (G8759_06450), G8759_06455.

Serine biosynthesis, glycerate-3P => serine (module M00020, partly present):
1) 3-Phospho-D-glycerate => 3-Phosphonooxypyruvate. 3-Phospho-D-glycerate + NAD+ <=> 3-Phosphonooxypyruvate + NADH + H+ (R01513, EC 1.1.1.95). Catalysed by D-3-phosphoglycerate dehydrogenase / 2-oxoglutarate reductase: serA (G8759_12830), G8759_28695, G8759_29680.
2) 3-Phosphonooxypyruvate => O-Phospho-L-serine. O-Phospho-L-serine + 2-Oxoglutarate <=> 3-Phosphonooxypyruvate + L-Glutamate (R04173, EC 2.6.1.52). Catalysed by phosphoserine aminotransferase: G8759_12825, G8759_25535.
3) O-Phospho-L-serine => L-Serine. Reaction R00582. No gene is listed for this step.

Further reactions:
- Acetyl-CoA => Malonyl-CoA. ATP + Acetyl-CoA + HCO3- <=> ADP + Orthophosphate + Malonyl-CoA (R00742, EC 6.4.1.2). Catalysed by acetyl-CoA carboxylase, biotin carboxylase subunit: accC (G8759_03960); acetyl-CoA carboxylase carboxyl transferase subunit alpha: G8759_29230; acetyl-CoA carboxylase carboxyl transferase subunit beta: G8759_34845; acetyl-CoA carboxylase biotin carboxyl carrier protein: accB (G8759_03965).
- 3-Hydroxypropionyl-CoA => Propenoyl-CoA. 3-Hydroxypropionyl-CoA <=> Propenoyl-CoA + H2O (R03045, EC 4.2.1.17). Catalysed by 3-hydroxyacyl-CoA dehydrogenase / enoyl-CoA hydratase / 3-hydroxybutyryl-CoA epimerase: G8759_34390.
- Crotonoyl-CoA <=> (S)-3-Hydroxybutanoyl-CoA. (S)-3-Hydroxybutanoyl-CoA <=> Crotonoyl-CoA + H2O (R03026, EC 4.2.1.17). Catalysed by 3-hydroxyacyl-CoA dehydrogenase / enoyl-CoA hydratase / 3-hydroxybutyryl-CoA epimerase: G8759_34390.
- (S)-3-Hydroxybutanoyl-CoA <=> Acetoacetyl-CoA. (S)-3-Hydroxybutanoyl-CoA + NAD+ <=> Acetoacetyl-CoA + NADH + H+ (R01975, EC 1.1.1.35). Catalysed by 3-hydroxyacyl-CoA dehydrogenase / enoyl-CoA hydratase / 3-hydroxybutyryl-CoA epimerase: G8759_34390; 3-hydroxyacyl-CoA dehydrogenase: G8759_04715.
- Acetoacetyl-CoA <=> Acetyl-CoA. 2 Acetyl-CoA <=> CoA + Acetoacetyl-CoA (R00238, EC 2.3.1.9). Catalysed by acetyl-CoA C-acetyltransferase: G8759_31540, G8759_34375.
- (2S)-Ethylmalonyl-CoA <=> (2R)-Ethylmalonyl-CoA (R09979, EC 5.1.99.1). Catalysed by methylmalonyl-CoA/ethylmalonyl-CoA epimerase: mce.
- Pyruvate => Oxaloacetate. ATP + Pyruvate + HCO3- <=> ADP + Orthophosphate + Oxaloacetate (R00344, EC 6.4.1.1). Catalysed by pyruvate carboxylase: G8759_30870.
- Hydrogen peroxide => Oxygen. 2 Hydrogen peroxide <=> Oxygen + 2 H2O (R00009, EC 1.11.1.6). Catalysed by catalase: G8759_12260, G8759_12345.
- Glycine => L-Serine. 5,10-Methylenetetrahydrofolate + Glycine + H2O <=> Tetrahydrofolate + L-Serine (R00945, EC 2.1.2.1). Catalysed by glycine hydroxymethyltransferase: G8759_04775.
- Hydroxypyruvate => D-Glycerate. D-Glycerate + NAD+ <=> Hydroxypyruvate + NADH + H+ (R01388, EC 1.1.1.29). Catalysed by glycerate dehydrogenase: G8759_32340.
- Coenzyme M 7-mercaptoheptanoylthreonine-phosphate heterodisulfide => Coenzyme B + Coenzyme M. Coenzyme M 7-mercaptoheptanoylthreonine-phosphate heterodisulfide + Dihydromethanophenazine <=> Coenzyme B + Coenzyme M + Methanophenazine (R04540, EC 1.8.98.1). Catalysed by heterodisulfide reductase subunit D: G8759_01960.
- Acetate => Acetyl-CoA. ATP + Acetate + CoA <=> AMP + Diphosphate + Acetyl-CoA (R00235, EC 6.2.1.1). Catalysed by acetyl-CoA synthetase: acs (G8759_12945).
- 10-Formyltetrahydrofolate => 5,10-Methenyltetrahydrofolate. 5,10-Methenyltetrahydrofolate + H2O <=> 10-Formyltetrahydrofolate + H+ (R01655, EC 3.5.4.9). Catalysed by methylenetetrahydrofolate dehydrogenase (NADP+) / methenyltetrahydrofolate cyclohydrolase: G8759_15770.
- 5,10-Methenyltetrahydrofolate => 5,10-Methylenetetrahydrofolate. 5,10-Methylenetetrahydrofolate + NADP+ <=> 5,10-Methenyltetrahydrofolate + NADPH (R01220, EC 1.5.1.5). Catalysed by methylenetetrahydrofolate dehydrogenase (NADP+) / methenyltetrahydrofolate cyclohydrolase: G8759_15770.
- 5,10-Methylenetetrahydrofolate => 5-Methyltetrahydrofolate. 5-Methyltetrahydrofolate + NAD+ <=> 5,10-Methylenetetrahydrofolate + NADH + H+ (R07168, EC 1.5.1.54). Catalysed by methylenetetrahydrofolate reductase (NADH): metF (G8759_13455).
- Propanoyl-CoA => Propenoyl-CoA. Electron-transferring flavoprotein + Propanoyl-CoA <=> Reduced electron-transferring flavoprotein + Propenoyl-CoA (R04432, EC 1.3.8.1). Catalysed by butyryl-CoA dehydrogenase: G8759_08035.
- 3-Oxopropanoate => Acetyl-CoA. 3-Oxopropanoate + CoA + NAD+ <=> Acetyl-CoA + CO2 + NADH + H+ (R00705, EC 1.2.1.18, 1.2.1.27). Catalysed by malonate-semialdehyde dehydrogenase (acetylating) / methylmalonate-semialdehyde dehydrogenase: G8759_09140.
- 3-Oxopropanoate => Acetyl-CoA. 3-Oxopropanoate + CoA + NADP+ <=> Acetyl-CoA + CO2 + NADPH + H+ (R00706, EC 1.2.1.18). Catalysed by malonate-semialdehyde dehydrogenase (acetylating) / methylmalonate-semialdehyde dehydrogenase: G8759_09140.
- D-Ribulose 5-phosphate + Formaldehyde <=> D-arabino-Hex-3-ulose 6-phosphate (R05338, EC 4.1.2.43). Catalysed by 3-hexulose-6-phosphate synthase: G8759_32855.
- Oxaloacetate => Phosphoenolpyruvate. ATP + Oxaloacetate <=> ADP + Phosphoenolpyruvate + CO2 (R00341, EC 4.1.1.49). Catalysed by phosphoenolpyruvate carboxykinase (ATP): pckA (G8759_04345).
- (S)-Malate <=> Pyruvate + CO2. (S)-Malate + NADP+ <=> Pyruvate + CO2 + NADPH + H+ (R00216, EC 1.1.1.40). Catalysed by malate dehydrogenase (oxaloacetate-decarboxylating)(NADP+): G8759_13415.
- D-Ribose 5-phosphate <=> 5-Phospho-alpha-D-ribose 1-diphosphate. ATP + D-Ribose 5-phosphate <=> AMP + 5-Phospho-alpha-D-ribose 1-diphosphate (R01049, EC 2.7.6.1). Catalysed by ribose-phosphate pyrophosphokinase: G8759_26480.
- (Z)-But-2-ene-1,2,3-tricarboxylate <=> (2S,3R)-3-Hydroxybutane-1,2,3-tricarboxylate. (2S,3R)-3-Hydroxybutane-1,2,3-tricarboxylate <=> (Z)-But-2-ene-1,2,3-tricarboxylate + H2O (R04425, EC 4.2.1.99). Catalysed by aconitate hydratase A / 2-methylisocitrate dehydratase: G8759_08975.
- (S)-Malate <=> Acetyl-CoA + Glyoxylate. (S)-Malate + CoA <=> Acetyl-CoA + H2O + Glyoxylate (R00472, EC 2.3.3.9). Catalysed by malate synthase: G8759_20950.
- Pyruvate => Acetyl-CoA. Pyruvate + CoA + NAD+ <=> Acetyl-CoA + CO2 + NADH + H+ (R00209, EC 1.2.1.104). Catalysed by pyruvate dehydrogenase E1 component subunit alpha: pdhA (G8759_01765); pyruvate dehydrogenase E1 component subunit beta: G8759_01195; dihydrolipoyl dehydrogenase: lpdA; pyruvate dehydrogenase E2 component (dihydrolipoyllysine-residue acetyltransferase): G8759_27410.
- Butanoyl-CoA => Crotonoyl-CoA. Butanoyl-CoA + FAD <=> FADH2 + Crotonoyl-CoA (R01175, EC 1.3.8.1). Catalysed by butyryl-CoA dehydrogenase: G8759_08035.
- (S)-3-Hydroxybutanoyl-CoA <=> Acetoacetyl-CoA. (S)-3-Hydroxybutanoyl-CoA + NADP+ <=> Acetoacetyl-CoA + NADPH + H+ (R01976, EC 1.1.1.157). Catalysed by 3-hydroxybutyryl-CoA dehydrogenase: G8759_01280.
- D-Glyceraldehyde 3-phosphate => 3-Phospho-D-glycerate. D-Glyceraldehyde 3-phosphate + NADP+ + H2O <=> 3-Phospho-D-glycerate + NADPH + H+ (R01058, EC 1.2.1.9). Catalysed by glyceraldehyde-3-phosphate dehydrogenase (NADP+): G8759_16780.
- 2-Oxoglutarate => Succinyl-CoA. 2-Oxoglutarate + CoA + NAD+ <=> Succinyl-CoA + CO2 + NADH + H+ (R08549, EC 1.2.1.105). Catalysed by 2-oxoglutarate dehydrogenase E1 component: G8759_26925; dihydrolipoyl dehydrogenase: lpdA; 2-oxoglutarate dehydrogenase E2 component (dihydrolipoamide succinyltransferase): G8759_24575, odhB.
- alpha-D-Glucose 6-phosphate <=> beta-D-Fructose 6-phosphate (R02740, EC 5.3.1.9). Catalysed by glucose-6-phosphate isomerase: pgi.
- L-Serine => Ammonia + Pyruvate. L-Serine <=> Pyruvate + Ammonia (R00220, EC 4.3.1.17, 4.3.1.19). Catalysed by L-serine dehydratase: G8759_29220; threonine dehydratase: ilvA (G8759_02650).
- D-Gluconic acid => 6-Phospho-D-gluconate. ATP + D-Gluconic acid <=> ADP + 6-Phospho-D-gluconate (R01737, EC 2.7.1.12). Catalysed by gluconokinase: G8759_11835.
- Formaldehyde => Formate. Formaldehyde + NAD+ + H2O <=> Formate + NADH + H+ (R00604, EC 1.2.1.46). Catalysed by glutathione-independent formaldehyde dehydrogenase: fdhA (G8759_09805).
- Links beta-D-Glucose and D-Glucono-1,5-lactone. beta-D-Glucose + NAD+ <=> D-Glucono-1,5-lactone + NADH + H+ (R01520, EC 1.1.1.47). Catalysed by glucose 1-dehydrogenase: G8759_08765, G8759_23690, G8759_25595, G8759_33735.
- D-Glucono-1,5-lactone => D-Gluconic acid. D-Glucono-1,5-lactone + H2O <=> D-Gluconic acid (R01519, EC 3.1.1.17). Catalysed by gluconolactonase: G8759_02420, G8759_07730, G8759_08400, G8759_08745, G8759_29945.
- Links beta-D-Glucose and D-Glucono-1,5-lactone. beta-D-Glucose + NADP+ <=> D-Glucono-1,5-lactone + NADPH + H+ (R01521, EC 1.1.1.47). Catalysed by glucose 1-dehydrogenase: G8759_08765, G8759_23690, G8759_25595, G8759_33735.

Modules complete in this genome:
- Cysteine biosynthesis, serine => cysteine (M00021)
- Citrate cycle, first carbon oxidation, oxaloacetate => 2-oxoglutarate (M00010)
- Citrate cycle, second carbon oxidation, 2-oxoglutarate => oxaloacetate (M00011)
- Glycolysis, core module involving three-carbon compounds (M00002)
- Pentose phosphate pathway (Pentose phosphate cycle) (M00004)
- PRPP biosynthesis, ribose-5P => PRPP (M00005)
- Pentose phosphate pathway, oxidative phase, glucose-6P => ribulose-5P (M00006)
- Glycolysis (Embden-Meyerhof pathway), glucose => pyruvate (M00001)
- Pentose phosphate pathway, non-oxidative phase, fructose-6P => ribose-5P (M00007)
- Citrate cycle (TCA cycle, Krebs cycle) (M00009)
- Glycine cleavage system (M00621)
- Phosphate acetyltransferase-acetate kinase pathway, acetyl-CoA => acetate (M00579)
- Pyruvate oxidation, pyruvate => acetyl-CoA (M00307)
